Path2Models BMID000000140242: Folate biosynthesis
Organism: Treponema primitia (strain ATCC BAA-887 / DSM 12427 / ZAS-2)
10 reactions and 9 genes.
The model assigns no subsystems; reactions are grouped by the KEGG pathway of their KEGG reaction, so a group may be only a fragment of its pathway. Arrows are two-way because the pipeline did not curate directions.

- H(+) + dihydrofolate(2-) + ADP + phosphate ⇌ ATP + L-glutamate + 7,8-dihydropteroate in the intracellular. 7,8-dihydropteroate:L-glutamate ligase (ADP-forming) (EC 6.3.2.12, 6.3.2.17), encoded by TREPR_3133 or MetaCyc_GH5L_974_MONOMER. KEGG R02237.
- 2-Amino-4-hydroxy-6-hydroxymethyl-7,8-dihydropteridine diphosphate + 4-aminobenzoate ⇌ diphosphate(3-) + 7,8-dihydropteroate in the intracellular. 2-amino-4-hydroxy-6-hydroxymethyl-7,8-dihydropteridine-diphosphate:4-aminobenzoate 2-amino-4-hydroxydihydropteridine-6-methenyltransferase (EC 2.5.1.15), encoded by MetaCyc_GH5L_1040_MONOMER. KEGG R03067.
- H2O + GTP ⇌ diphosphate(3-) + cyclic pyranopterin monophosphate hydrate in the intracellular. GTP 8,9-lyase (cyclic pyranopterin monophosphate-forming) (EC 4.1.99.18), encoded by TREPR_1223 or TREPR_1224. KEGG R09394.
- Tetrahydrofolyl-[Glu](n) + ATP + L-glutamate ⇌ Tetrahydrofolyl-[Glu](n) + ADP + phosphate in the intracellular. Tetrahydrofolyl-[Glu](n):L-glutamate gamma-ligase (ADP-forming) (EC 6.3.2.17), encoded by TREPR_3133. KEGG R04241.
- ATP + (6S)-5,6,7,8-tetrahydrofolate + L-glutamate ⇌ a tetrahydrofolate-glutamate + ADP + phosphate in the intracellular. Tetrahydrofolate:L-glutamate gamma-ligase (ADP-forming) (EC 6.3.2.17), encoded by TREPR_3133. KEGG R00942.
- chorismate(2-) + L-glutamine zwitterion ⇌ 4-amino-4-deoxychorismate(1-) + L-glutamate in the intracellular. chorismate:L-glutamine aminotransferase (EC 2.6.1.85), encoded by MetaCyc_GH5L_1217_MONOMER or MetaCyc_GH5L_3584_MONOMER. KEGG R01716.
- H(+) + pyruvate + 4-aminobenzoate ⇌ 4-amino-4-deoxychorismate(1-) in the intracellular. 4-amino-4-deoxychorismate pyruvate-lyase (EC 4.1.3.38), encoded by MetaCyc_GH5L_1762_MONOMER. KEGG R05553.
- 3 H2O + 7,8-dihydroneopterin 3'-triphosphate(4-) ⇌ 2 H(+) + 3 phosphate + 7,8-dihydroneopterin in the intracellular. 2-Amino-4-hydroxy-6-(erythro-1,2,3-trihydroxypropyl) dihydropteridine triphosphate phosphohydrolase (alkaline optimum) (EC 3.1.3.1), encoded by TREPR_1330. KEGG R04620.
- H(+) + dihydrofolate(2-) + NADPH ⇌ NADP(+) + (6S)-5,6,7,8-tetrahydrofolate in the intracellular. 5,6,7,8-tetrahydrofolate:NADP+ oxidoreductase (EC 1.5.1.3), no gene assigned. KEGG R00939.
- 3 H(+) + 7-cyano-7-deazaguanine + 2 NADPH ⇌ 7-ammoniomethyl-7-deazaguanine + 2 NADP(+) in the intracellular. 7-aminomethyl-7-carbaguanine:NADP+ oxidoreductase (EC 1.7.1.13), no gene assigned. KEGG R07605.

Genes: TREPR_3133, MetaCyc_GH5L_974_MONOMER, TREPR_1330, TREPR_1223, TREPR_1224, MetaCyc_GH5L_1762_MONOMER, MetaCyc_GH5L_1040_MONOMER, MetaCyc_GH5L_1217_MONOMER, MetaCyc_GH5L_3584_MONOMER